2-Acyl-sn-glycero-3-phosphoethanolamine (N-C14:0) metabolism (SMP0683490)

Organism: Alloprevotella tannerae
Category: Metabolite Pathway / Metabolic
Propagated by homology from SMP0653515

Summary:
The metabolism of 1-Acyl-sn-glycero-3-phosphoethanolamine compounds represents a tightly coordinated sequence of biosynthetic and degradative processes that connect lipid metabolism with central carbon pathways such as glycolysis. The pathway typically begins with the formation of glycerol 3-phosphate, generated through the NADPH-dependent reduction of dihydroxyacetone phosphate (DHAP) by glycerol-3-phosphate dehydrogenase, linking the lipid pathway to glycolytic intermediates. This glycerol 3-phosphate then serves as a foundational scaffold for phospholipid biosynthesis. In the first acylation step, glycerol-3-phosphate acyltransferase transfers an acyl group from a corresponding acyl-CoA (such as lauroyl-, myristoyl-, or palmitoyl-CoA) to the sn-1 position, producing a lysophosphatidic acid (LysoPA) species. A second acyl chain, typically unsaturated, is added at the sn-2 position by 1-acylglycerol-3-phosphate O-acyltransferase, forming a fully acylated phosphatidic acid (PA). This PA is then activated by CDP-diglyceride synthetase using cytidine triphosphate (CTP) to yield CDP-diacylglycerol (CDP-DG), a key intermediate in the biosynthesis of phospholipids. Through the action of phosphatidylserine synthase, L-serine is incorporated to form phosphatidylserine (PS), which is subsequently decarboxylated by phosphatidylserine decarboxylase to produce phosphatidylethanolamine (PE). This PE can then undergo N-acylation of its ethanolamine headgroup, catalyzed by phospholipase A1, which transfers an additional acyl group (often saturated) from an acyl-CoA to form 1-Acyl-sn-glycero-3-phosphoethanolamine (N-acyl-PE). At this point, the N-acyl-PE molecule may function as a membrane-associated signaling or structural lipid. However, it can also be routed back into central metabolism. Glycerophosphoryl diester phosphodiesterase hydrolyzes the compound to yield 1-acyl-sn-glycerol 3-phosphate, ethanolamine, and a proton. The liberated ethanolamine is further catabolized by ethanolamine ammonia-lyase, which converts it into acetaldehyde and ammonia. Acetaldehyde is then oxidized by acetaldehyde dehydrogenase in the presence of NAD⁺ and Coenzyme A to form acetyl-CoA, a core metabolic intermediate that feeds directly into the TCA cycle or glycolysis via the acetyl-CoA.